One subsystem of AGORA 1.03 Corynebacterium ulcerans 809, a genome-scale metabolic model of Corynebacterium ulcerans 809: 4 reactions and 5 genes.

1. glutamate racemase, EC 5.1.1.3
   D-Glutamate <-> L-glutamate(1-)  (cytosol)
   Genes: 945711.3.peg.1804

2. Glutamine Synthetase, EC 6.3.1.2
   ATP + L-glutamate(1-) + Ammonium -> ADP + L-glutamine + H+ + phosphate  (cytosol)
   Genes: 945711.3.peg.1614 or 945711.3.peg.1629

3. glutamate dehydrogenase (NADP), EC 1.4.1.13, 1.4.1.3, 1.4.1.4
   L-glutamate(1-) + H2O + NADP+ <-> 2-Oxoglutarate + H+ + NADPH + Ammonium  (cytosol)
   Genes: 945711.3.peg.1504

4. 4-aminobutyrate transaminase, EC 2.6.1.19
   4-Aminobutanoate + 2-Oxoglutarate -> L-glutamate(1-) + Succinic semialdehyde  (cytosol)
   Genes: g.3796.peg.1210

Genes: g.3796.peg.1210, 945711.3.peg.1614, 945711.3.peg.1629, 945711.3.peg.1504, 945711.3.peg.1804

Subsystem: Glutamate metabolism